One subsystem of Gut microbiome atlas model msp_0093, a genome-scale metabolic model of [Clostridium] sp. CAG:62 (metagenomic species pangenome msp_0093): 4 reactions.
The model file names no subsystems; reactions are grouped by the subsystem or pathway that their identifiers have in BiGG, VMH, KEGG or MetaCyc, so a group may be only a fragment of its pathway.

1. L-Alanine racemase, EC 5.1.1.1
   L-Alanine <-> D-Alanine  (cytosol)

2. D-Alanine:2-oxoglutarate aminotransferase, EC 2.6.1.21
   2-Oxoglutarate + D-Alanine <-> Pyruvate + D-Glutamate  (cytosol)

3. D-AlanineD-Alanine ligase (ADP-forming), EC 6.3.2.4
   ATP + 2 D-Alanine -> ADP + Phosphate + H+ + Ala-Ala  (cytosol)

4. D-Alanine:poly(ribitol phosphate) ligase (AMP-forming), EC 6.1.1.13
   ATP + D-Alanine + (Ribitol phosphate)n <-> PPi + AMP + O-D-Alanyl-poly(ribitol phosphate)  (cytosol)

Subsystem: D-Alanine metabolism